Staphylococcus_aureus_subsp._aureus_Mu3_SEED_model (yw595/SEED): Thiamin biosynthesis
Organism: Staphylococcus aureus subsp. aureus Mu3
6 reactions and 6 genes.

1. Thiamin hydrolase (rxn01537), EC 3.5.99.2
   H2O + Thiamin <=> H+ + Toxopyrimidine + 4-Methyl-5--2-hydroxyethyl-thiazole  (cytosol)
   Genes: peg.1930

2. ATP:4-amino-5-hydroxymethyl-2-methylpyrimidine 5-phosphotransferase (rxn02484), EC 2.7.1.49
   ATP + Toxopyrimidine <=> ADP + 4-Amino-5-phosphomethyl-2-methylpyrimidine  (cytosol)
   Genes: (peg.543) or (peg.1929)

3. ATP:4-amino-2-methyl-5-phosphomethylpyrimidine phosphotransferase (rxn03108), EC 2.7.4.7
   ATP + 4-Amino-5-phosphomethyl-2-methylpyrimidine <=> ADP + 4-Amino-2-methyl-5-diphosphomethylpyrimidine  (cytosol)
   Genes: (peg.543) or (peg.1929)

4. 2-Methyl-4-amino-5-hydroxymethylpyrimidine-diphosphate:4-methyl-5- (rxn02305), EC 2.5.1.3
   H+ + 4-Methyl-5--2-phosphoethyl-thiazole + 4-Amino-2-methyl-5-diphosphomethylpyrimidine <=> PPi + Thiamine phosphate  (cytosol)
   Genes: peg.1927

5. ATP:4-methyl-5-(2-hydroxyethyl)-thiazole 2-phosphotransferase (rxn03075), EC 2.7.1.50
   ATP + 4-Methyl-5--2-hydroxyethyl-thiazole <=> ADP + 4-Methyl-5--2-phosphoethyl-thiazole  (cytosol)
   Genes: peg.1928

6. ATP:thiamin pyrophosphotransferase (rxn00440), EC 2.7.6.2
   ATP + Thiamin <=> AMP + TPP  (cytosol)
   Genes: peg.1119